Pentose phosphate pathway in Mycoplasma hominis (strain ATCC 23114 / NBRC 14850 / NCTC 10111 / PG21)
Subsystem of Path2Models BMID000000141306, a genome-scale metabolic model of Mycoplasma hominis (strain ATCC 23114 / NBRC 14850 / NCTC 10111 / PG21). It holds 14 reactions and 19 genes.
The model assigns no subsystems; reactions are grouped by the KEGG pathway of their KEGG reaction, so a group may be only a fragment of its pathway. Arrows are two-way because the pipeline did not curate directions.

1. D-fructose-1,6-bisphosphate D-glyceraldehyde-3-phosphate-lyase (glycerone-phosphate-forming), EC 4.1.2.13
   D-fructofuranose 1,6-bisphosphate(4-) ⇌ D-glyceraldehyde 3-phosphate + glycerone phosphate  (intracellular)
   Genes: MHO_0670 or MetaCyc_GBZD_70_MONOMER

2. 2-deoxy-D-ribose-5-phosphate acetaldehyde-lyase (D-glyceraldehyde-3-phosphate-forming), EC 4.1.2.4
   D-glyceraldehyde 3-phosphate + acetaldehyde ⇌ 2-deoxy-D-ribofuranose 5-phosphate(2-)  (intracellular)
   Genes: MHO_3330 or MetaCyc_GBZD_363_MONOMER

3. 2-deoxy-D-ribose 1-phosphate 1,5-phosphomutase, EC 5.4.2.7
   2-deoxy-alpha-D-ribose 1-phosphate(2-) ⇌ 2-deoxy-D-ribofuranose 5-phosphate(2-)  (intracellular)
   Genes: MHO_4170 or MetaCyc_GBZD_458_MONOMER

4. Sedoheptulose-7-phosphate:D-glyceraldehyde-3-phosphate glycolaldehyde transferase, EC 2.2.1.1
   sedoheptulose 7-phosphate(2-) + D-glyceraldehyde 3-phosphate ⇌ D-xylulose 5-phosphate(2-) + D-ribose 5-phosphate  (intracellular)
   Genes: MHO_1770 or MetaCyc_GBZD_194_MONOMER

5. ATP:D-ribose-5-phosphate diphosphotransferase, EC 2.7.6.1
   H(+) + AMP + 5-phosphoribosyl diphosphate ⇌ ATP + D-ribose 5-phosphate  (intracellular)
   Genes: MHO_3550 or MetaCyc_GBZD_387_MONOMER

6. D-Ribose 1,5-phosphomutase, EC 5.4.2.2, 5.4.2.7
   alpha-D-ribose 1-phosphate(2-) ⇌ D-ribose 5-phosphate  (intracellular)
   Genes: MHO_4170 or MetaCyc_GBZD_458_MONOMER

7. D-ribose-5-phosphate aldose-ketose-isomerase, EC 5.3.1.20, 5.3.1.6
   D-ribulose 5-phosphate(2-) ⇌ D-ribose 5-phosphate  (intracellular)
   Genes: MHO_3880 or MetaCyc_GBZD_424_MONOMER

8. D-Ribulose-5-phosphate 3-epimerase, EC 5.1.3.1
   D-xylulose 5-phosphate(2-) ⇌ D-ribulose 5-phosphate(2-)  (intracellular)
   Genes: MHO_4900 or MetaCyc_GBZD_531_MONOMER

9. D-Fructose 6-phosphate:D-glyceraldehyde-3-phosphate glycolaldehyde transferase, EC 2.2.1.1
   D-xylulose 5-phosphate(2-) + D-erythrose 4-phosphate(2-) ⇌ D-glyceraldehyde 3-phosphate + beta-D-fructofuranose 6-phosphate(2-)  (intracellular)
   Genes: MHO_1770 or MetaCyc_GBZD_194_MONOMER

10. D-Xylulose 5-phosphate D-glyceraldehyde-3-phosphate-lyase (adding phosphate; acetyl-phosphate-forming), EC 4.1.2.22, 4.1.2.9
   H2O + acetyl phosphate(2-) + D-glyceraldehyde 3-phosphate ⇌ D-xylulose 5-phosphate(2-) + phosphate  (intracellular)
   Genes: MHO_3010 or MetaCyc_GBZD_329_MONOMER

11. sedoheptulose-7-phosphate:D-glyceraldehyde-3-phosphate glyceronetransferase, EC 2.2.1.2
   D-erythrose 4-phosphate(2-) + beta-D-fructofuranose 6-phosphate(2-) ⇌ sedoheptulose 7-phosphate(2-) + D-glyceraldehyde 3-phosphate  (intracellular)

12. D-glyceraldehyde 3-phosphate:NADP+ oxidoreductase, EC 1.2.1.9
   H2O + NADP(+) + D-glyceraldehyde 3-phosphate ⇌ 2 H(+) + 3-phospho-D-glycerate + NADPH  (intracellular)
   Genes: MetaCyc_GBZD_556_MONOMER

13. alpha-D-Glucose 6-phosphate ketol-isomerase, EC 5.3.1.9
   beta-D-fructofuranose 6-phosphate(2-) ⇌ alpha-D-glucose 6-phosphate(2-)  (intracellular)
   Genes: MHO_3590 or MetaCyc_GBZD_391_MONOMER

14. alpha-D-Glucose 6-phosphate ketol-isomerase, EC 5.1.3.15, 5.3.1.9
   alpha-D-glucose 6-phosphate(2-) ⇌ beta-D-glucose 6-phosphate(2-)  (intracellular)
   Genes: MHO_3590

Genes: MHO_0670, MetaCyc_GBZD_70_MONOMER, MHO_3590, MetaCyc_GBZD_391_MONOMER, MHO_4170, MetaCyc_GBZD_458_MONOMER, MHO_3330, MetaCyc_GBZD_363_MONOMER, MHO_3550, MetaCyc_GBZD_387_MONOMER, MHO_1770, MetaCyc_GBZD_194_MONOMER, MHO_3880, MetaCyc_GBZD_424_MONOMER, MHO_4900, MetaCyc_GBZD_531_MONOMER, MHO_3010, MetaCyc_GBZD_329_MONOMER, MetaCyc_GBZD_556_MONOMER